Valine, leucine and isoleucine degradation in Parvularcula bermudensis (strain ATCC BAA-594 / HTCC2503 / KCTC 12087)
Subsystem of Path2Models BMID000000141572, a genome-scale metabolic model of Parvularcula bermudensis (strain ATCC BAA-594 / HTCC2503 / KCTC 12087). It holds 21 reactions and 23 genes.
The model assigns no subsystems; reactions are grouped by the KEGG pathway of their KEGG reaction, so a group may be only a fragment of its pathway. Arrows are two-way because the pipeline did not curate directions.

1. succinyl-CoA:acetoacetate CoA-transferase, EC 2.8.3.5
   acetoacetate + succinyl-CoA(5-) <=> acetoacetyl-CoA(4-) + succinate(2-)  (intracellular)
   Genes: PB2503_00907 or PB2503_00912
   KEGG R00410

2. Acetyl-CoA:acetyl-CoA C-acetyltransferase, EC 2.3.1.16, 2.3.1.9
   CoA + acetoacetyl-CoA(4-) <=> 2 acetyl-CoA(4-)  (intracellular)
   Genes: PB2503_01572 or PB2503_02042 or PB2503_07062
   KEGG R00238

3. (2S,3S)-3-Hydroxy-2-methylbutanoyl-CoA hydro-liase, EC 4.2.1.17
   H2O + 2-methylbut-2-enoyl-CoA <=> (2S,3S)-3-hydroxy-2-methylbutanoyl-CoA(4-)  (intracellular)
   Genes: PB2503_07067 or PB2503_12094
   KEGG R04204

4. (2S,3S)-3-hydroxy-2-methylbutanoyl-CoA:NAD+ oxidoreductase, EC 1.1.1.178, 1.1.1.35
   H(+) + NADH(2-) + 2-methylacetoacetyl-CoA(4-) <=> (2S,3S)-3-hydroxy-2-methylbutanoyl-CoA(4-) + NAD(+)  (intracellular)
   Genes: PB2503_07067
   KEGG R04203

5. enzyme N6-(dihydrolipoyl)lysine:NAD+ oxidoreductase, EC 1.8.1.4
   H(+) + NADH(2-) + Enzyme N6-(lipoyl)lysine <=> dihydrolipoylprotein + NAD(+)  (intracellular)
   Genes: PB2503_04767 or PB2503_08859 or PB2503_08934 or PB2503_10059 or PB2503_10064 or PB2503_08834 or PB2503_08849 or PB2503_08874
   KEGG R07618

6. (S)-2-methylbutanoyl-CoA:enzyme N6-(dihydrolipoyl)lysine S-(2-methylbutanoyl)transferase, EC 2.3.1.168
   dihydrolipoylprotein + 2-methylbutanoyl-CoA <=> CoA + [Dihydrolipoyllysine-residue (2-methylpropanoyl)transferase] S-(2-methylbutanoyl)dihydrolipoyllysine  (intracellular)
   Genes: PB2503_04767 or PB2503_08859 or PB2503_08934
   KEGG R03174

7. R07604, EC 1.2.4.4
   H(+) + [Dihydrolipoyllysine-residue (2-methylpropanoyl)transferase] S-(2-methylbutanoyl)dihydrolipoyllysine + Thiamine diphosphate <=> 2-Methyl-1-hydroxybutyl-TPP + Enzyme N6-(lipoyl)lysine  (intracellular)
   Genes: PB2503_04767 or PB2503_08859 or PB2503_08934
   KEGG R07604

8. R07603, EC 1.2.4.4
   2 H(+) + (S)-3-methyl-2-oxovalerate + Thiamine diphosphate <=> CO(2) + 2-Methyl-1-hydroxybutyl-TPP  (intracellular)
   Genes: PB2503_04767 or PB2503_08859 or PB2503_08934
   KEGG R07603

9. 3-Hydroxy-2-methylpropanoate:NAD+ oxidoreductase, EC 1.1.1.31, 1.1.1.35
   3-hydroxy-2-isobutyrate + NAD(+) <=> H(+) + NADH(2-) + (S)-methylmalonate semialdehyde  (intracellular)
   Genes: PB2503_07067
   KEGG R05066

10. L-3-amino-isobutanoate:2-oxoglutarate aminotransferase, EC 2.6.1.22
   2-oxoglutarate + (S)-3-aminoisobutyric acid zwitterion <=> L-glutamate + (S)-methylmalonate semialdehyde  (intracellular)
   Genes: PB2503_06917 or MetaCyc_GI0G_1291_MONOMER
   KEGG R04188

11. L-Valine:2-oxoglutarate aminotransferase, EC 2.6.1.42, 2.6.1.6
   3-methyl-2-oxobutanoate + L-glutamate <=> L-valine zwitterion + 2-oxoglutarate  (intracellular)
   Genes: PB2503_09664 or PB2503_11444 or MetaCyc_GI0G_1836_MONOMER or MetaCyc_GI0G_2194_MONOMER
   KEGG R01214

12. L-Isoleucine:2-oxoglutarate aminotransferase, EC 2.6.1.42, 2.6.1.67
   2-oxoglutarate + L-isoleucine zwitterion <=> (S)-3-methyl-2-oxovalerate + L-glutamate  (intracellular)
   Genes: PB2503_09664 or PB2503_11444 or MetaCyc_GI0G_1836_MONOMER or MetaCyc_GI0G_2194_MONOMER
   KEGG R02199

13. L-Isoleucine:oxygen oxidoreductase (deaminating), EC 1.4.3.2
   H2O + L-isoleucine zwitterion + dioxygen <=> NH4(+) + hydrogen peroxide + (S)-3-methyl-2-oxovalerate  (intracellular)
   Genes: PB2503_09664 or PB2503_11444
   KEGG R02197

14. L-leucine:NAD+ oxidoreductase (deaminating), EC 1.4.1.9
   H(+) + NADH(2-) + NH4(+) + 4-methyl-2-oxopentanoate <=> L-leucine zwitterion + H2O + NAD(+)  (intracellular)
   Genes: PB2503_09664 or PB2503_11444
   KEGG R01088

15. L-Leucine:2-oxoglutarate aminotransferase, EC 2.6.1.42, 2.6.1.6, 2.6.1.67
   4-methyl-2-oxopentanoate + L-glutamate <=> L-leucine zwitterion + 2-oxoglutarate  (intracellular)
   Genes: PB2503_09664 or PB2503_11444 or MetaCyc_GI0G_1836_MONOMER or MetaCyc_GI0G_2194_MONOMER
   KEGG R01090

16. L-Valine:NAD+ oxidoreductase(deaminating), EC 1.4.1.23, 1.4.1.9
   H(+) + NADH(2-) + NH4(+) + 3-methyl-2-oxobutanoate <=> L-valine zwitterion + H2O + NAD(+)  (intracellular)
   Genes: PB2503_09664 or PB2503_11444
   KEGG R01434

17. (S)-3-Hydroxyisobutyryl-CoA hydro-lyase, EC 4.2.1.17
   H2O + methacrylyl-CoA <=> (S)-3-hydroxyisobutyryl-CoA  (intracellular)
   Genes: PB2503_07067 or PB2503_12094
   KEGG R04224

18. 2-methylpropanoyl-CoA:(acceptor) 2,3-oxidoreductase, EC 1.3.8.1, 1.3.8.7, 1.3.99.-, 1.3.99.12
   AH2 + methacrylyl-CoA <=> isobutyryl-CoA + an oxidized electron acceptor  (intracellular)
   Genes: PB2503_01267 or PB2503_02852
   KEGG R02661

19. (S)-2-methylbutanoyl-CoA:acceptor 2,3-oxidoreductase, EC 1.3.8.1, 1.3.8.7, 1.3.99.12, 1.3.99.2, 1.3.99.3
   AH2 + 2-methylbut-2-enoyl-CoA <=> 2-methylbutanoyl-CoA + an oxidized electron acceptor  (intracellular)
   Genes: PB2503_01267 or PB2503_02852
   KEGG R03172

20. 3-methylbutanoyl-CoA:(acceptor) 2,3-oxidoreductase, EC 1.3.8.4, 1.3.8.7, 1.3.99.10, 1.3.99.3
   H(+) + isovaleryl-CoA + FAD <=> H(+) + FADH2 + 3-methylbut-2-enoyl-CoA  (intracellular)
   Genes: PB2503_01267
   KEGG R04095

21. 3-Hydroxyisopentyl-CoA hydro-lyase, EC 4.2.1.17
   H2O + 3-methylbut-2-enoyl-CoA <=> 3-hydroxyisovaleryl-CoA  (intracellular)
   Genes: PB2503_07067 or PB2503_12094
   KEGG R04137